KBase model GCF_000016405.1: D-Glutamine and D-glutamate metabolism
Organism: Cereibacter sphaeroides ATCC 17025
3 reactions and 4 genes.
The model file names no subsystems; reactions are grouped by the subsystem or pathway that their identifiers have in BiGG, VMH, KEGG or MetaCyc, so a group may be only a fragment of its pathway.

reaction | equation | compartment | EC | gene rule | PMID
UDP-N-acetylmuramate:L-alanine ligase (ADP-forming) | ATP + L-Alanine + UDP-MurNAc -> ADP + Phosphate + H+ + UDP-N-acetylmuramoyl-L-alanine | cytosol | 6.3.2.8 | RSPH17025_RS17715 and RSPH17025_RS03545 | -
UDP-N-acetylmuramoyl-L-alanine:D-glutamate ligase(ADP-forming) | ATP + D-Glutamate + UDP-N-acetylmuramoyl-L-alanine -> ADP + Phosphate + H+ + UDP-N-acetylmuramoyl-L-alanyl-D-glutamate | cytosol | 6.3.2.9 | RSPH17025_RS03525 | -
glutamate racemase | L-Glutamate <-> D-Glutamate | cytosol | 5.1.1.3 | RSPH17025_RS04560 | -

Genes: RSPH17025_RS17715, RSPH17025_RS03545, RSPH17025_RS03525, RSPH17025_RS04560